Path2Models BMID000000141958: Xylene degradation
Organism: Lacinutrix sp. (strain 5H-3-7-4)
4 reactions and 5 genes.
The model assigns no subsystems; reactions are grouped by the KEGG pathway of their KEGG reaction, so a group may be only a fragment of its pathway. Arrows are two-way because the pipeline did not curate directions.

- 2-Hydroxy-cis-hex-2,4-dienoate + H2O ⇌ 4-hydroxy-2-oxohexanoate in the intracellular. R05297 (EC 4.2.1.132, 4.2.1.80), no gene assigned.
- pyruvate + propanal ⇌ 4-hydroxy-2-oxohexanoate in the intracellular. R05298 (EC 4.1.3.-, 4.1.3.39), no gene assigned.
- H2O + 2-Hydroxy-5-methyl-cis,cis-muconic semialdehyde + NAD(+) ⇌ H(+) + H(+) + NADH(2-) + 2-Hydroxy-5-methyl-cis,cis-muconate in the intracellular. 2-hydroxy-5-methyl-cis,cis-muconic semialdehyde:NAD+ 6-oxidoreductase (EC 1.2.1.32), encoded by Lacal_1456.
- H(+) + NADH(2-) + acetyl-CoA(4-) ⇌ CoA + acetaldehyde + NAD(+) in the intracellular. acetaldehyde:NAD+ oxidoreductase (CoA-acetylating) (EC 1.2.1.10), encoded by MetaCyc_GHSZ_1478_MONOMER or MetaCyc_GHSZ_1647_MONOMER or MetaCyc_GHSZ_2249_MONOMER or MetaCyc_GHSZ_2337_MONOMER.